Exchange and demand reactions in Pseudomonas putida KT2440
Subsystem of cdm-no_metals_controlContext_Model (extrevaro/e-merlin), a genome-scale metabolic model of Pseudomonas putida KT2440. It holds 57 reactions.

Boundary reactions, extracellular space, both ways: Calcium; Cob(I)alamin; Chloride; Co2+; Copper; L-Cysteine; Fe2+; D-Glucose; L-Glutamate; Glycine; H2O; H+; L-Histidine; Hypoxanthine; L-Isoleucine; Potassium; L-Leucine; L-Lysine; L-Methionine; Magnesium; Manganese; Molybdate; Sodium; Ammonium; Nickel; L-Phenylalanine; Protoheme C34H30FeN4O4; Phosphate; (R)-Pantothenate; L-Proline; L-Serine; Sulfate; L-Threonine; L-Tryptophan; L-Tyrosine; Uracil; Uridine; L-Valine; Zinc; L-Arginine.
Boundary reactions, extracellular space, leaves the system: Citrate; CO2; Carbon monoxide; Formaldehyde; Glycerol; Glycolate C2H3O3; Isocitrate; D-Lactate; Methanol; Ornithine; Urea CH4N2O; Acetate; Adenine; D-Alanine; D-Alanyl-D-alanine; Biliverdin cytosol.
Boundary reactions, extracellular space, enters the system: O2.